Carbon fixation pathways in prokaryotes - Anaeromyxobacter sp. K
KEGG pathway ank00720
Organism: Anaeromyxobacter sp. K (Prokaryotes > Bacteria > Myxococcota > Anaeromyxobacter)
Genes are placed on KEGG's reference pathway by orthology. The organism may not use every step.
Only part of this genome's gene assignments is listed here.
Class: Metabolism > Energy metabolism

Phosphate acetyltransferase-acetate kinase pathway, acetyl-CoA => acetate (module M00579, complete in this genome)
1. Acetyl-CoA <=> Acetyl phosphate. Acetyl-CoA + Orthophosphate <=> CoA + Acetyl phosphate (R00230, EC 2.3.1.8). Catalysed by phosphate acetyltransferase: AnaeK_2982.
2. Acetyl phosphate <=> Acetate. ATP + Acetate <=> ADP + Acetyl phosphate (R00315, EC 2.7.2.1). Catalysed by acetate kinase: AnaeK_2983, AnaeK_4009.

Reductive citrate cycle (Arnon-Buchanan cycle) (module M00173, partly present)
1. Acetyl-CoA => Pyruvate. 2 Reduced ferredoxin + Acetyl-CoA + CO2 + 2 H+ <=> 2 Oxidized ferredoxin + Pyruvate + CoA (R01196, EC 1.2.7.11). Catalysed by 2-oxoglutarate/2-oxoacid ferredoxin oxidoreductase subunit alpha: AnaeK_1919, AnaeK_3112; 2-oxoglutarate/2-oxoacid ferredoxin oxidoreductase subunit beta: AnaeK_1917, AnaeK_1920, AnaeK_3111.
2. Pyruvate => Phosphoenolpyruvate. Reaction R00199 or R00206.
3. Phosphoenolpyruvate => Oxaloacetate. Reaction R00345.
4. Oxaloacetate => (S)-Malate. (S)-Malate + NAD+ <=> Oxaloacetate + NADH + H+ (R00342, EC 1.1.1.37). Catalysed by malate dehydrogenase: AnaeK_2234.
5. (S)-Malate <=> Fumarate. Reaction R01082.
6. Fumarate <=> Succinate. Quinone + Succinate <=> Hydroquinone + Fumarate (R02164, EC 1.3.5.1). Catalysed by succinate dehydrogenase flavoprotein subunit: AnaeK_2723, AnaeK_3019; succinate dehydrogenase iron-sulfur subunit: AnaeK_2724; succinate dehydrogenase cytochrome b subunit: AnaeK_2722.
7. Succinate => Succinyl-CoA. ATP + Succinate + CoA <=> ADP + Orthophosphate + Succinyl-CoA (R00405, EC 6.2.1.5). Catalysed by succinyl-CoA synthetase alpha subunit: AnaeK_2232; succinyl-CoA synthetase beta subunit: AnaeK_2233.
8. Succinyl-CoA => 2-Oxoglutarate. 2 Reduced ferredoxin + Succinyl-CoA + CO2 + 2 H+ <=> 2 Oxidized ferredoxin + 2-Oxoglutarate + CoA (R01197, EC 1.2.7.11, 1.2.7.3). Catalysed by 2-oxoglutarate/2-oxoacid ferredoxin oxidoreductase subunit alpha: AnaeK_1919, AnaeK_3112; 2-oxoglutarate/2-oxoacid ferredoxin oxidoreductase subunit beta: AnaeK_1917, AnaeK_1920, AnaeK_3111.
9. 2-Oxoglutarate => Isocitrate. Isocitrate + NADP+ <=> 2-Oxoglutarate + CO2 + NADPH + H+ (R00267, EC 1.1.1.42). Catalysed by isocitrate dehydrogenase: AnaeK_1648.
10. Isocitrate => cis-Aconitate. Isocitrate <=> cis-Aconitate + H2O (R01900, EC 4.2.1.3). Catalysed by aconitate hydratase 2 / 2-methylisocitrate dehydratase: AnaeK_1239.
11. cis-Aconitate => Citrate. Citrate <=> cis-Aconitate + H2O (R01325, EC 4.2.1.3). Catalysed by aconitate hydratase 2 / 2-methylisocitrate dehydratase: AnaeK_1239.
12. Citrate => (3S)-Citryl-CoA. Reaction R01322.
13. (3S)-Citryl-CoA => Oxaloacetate + Acetyl-CoA. Reaction R00354.

Further reactions
  Acetyl-CoA => Malonyl-CoA. ATP + Acetyl-CoA + HCO3- <=> ADP + Orthophosphate + Malonyl-CoA (R00742, EC 6.4.1.2). Catalysed by acetyl-CoA carboxylase, biotin carboxylase subunit: AnaeK_0268, AnaeK_0684; acetyl-CoA carboxylase carboxyl transferase subunit alpha: AnaeK_2353; acetyl-CoA carboxylase carboxyl transferase subunit beta: AnaeK_2606; acetyl-CoA carboxylase biotin carboxyl carrier protein: AnaeK_0683, AnaeK_3800.
  (S)-Methylmalonyl-CoA => (R)-Methylmalonyl-CoA. (R)-Methylmalonyl-CoA <=> (S)-Methylmalonyl-CoA (R02765, EC 5.1.99.1). Catalysed by methylmalonyl-CoA/ethylmalonyl-CoA epimerase: AnaeK_4198.
  (R)-Methylmalonyl-CoA <=> Succinyl-CoA (R00833, EC 5.4.99.2). Catalysed by methylmalonyl-CoA mutase, N-terminal domain: AnaeK_0270, AnaeK_2026; methylmalonyl-CoA mutase, C-terminal domain: AnaeK_2028.
  Acetoacetyl-CoA => Acetyl-CoA. 2 Acetyl-CoA <=> CoA + Acetoacetyl-CoA (R00238, EC 2.3.1.9). Catalysed by acetyl-CoA C-acetyltransferase: AnaeK_1499.
  Acetate => Acetyl-CoA. ATP + Acetate + CoA <=> AMP + Diphosphate + Acetyl-CoA (R00235, EC 6.2.1.1). Catalysed by acetyl-CoA synthetase: AnaeK_2705, AnaeK_3479.

Modules complete in this genome
  Phosphate acetyltransferase-acetate kinase pathway, acetyl-CoA => acetate (M00579)
